Metabolite Repair in an organism or community that the file does not name
Subsystem of SRR9220596.asm1 (Gibbons-Lab/2021_microbiome_course_data), a genome-scale metabolic model of an organism or community that the file does not name. It holds 8 reactions and 2 genes.
The model file names no subsystems; reactions are grouped by the subsystem or pathway that their identifiers have in BiGG, VMH, KEGG or MetaCyc, so a group may be only a fragment of its pathway.

reaction | equation | compartment | EC | gene rule | PMID
NADH hydratase | H2O + NADH → (R)-NADHX | cytosol | - | k141_0_17 (can also be spontaneous) | -
NADHX epimerase | Adenosine 5'-(3-{5-[(2S)-5-carbamoyl-2-hydroxy-3,4-dihydropyridin-1-yl]-5-deoxy-?-D-ribofuranosyl} dihydrogen diphosphate) ⇌ (R)-NADHX | cytosol | - | k141_163_20 | -
NADH hydratase | H2O + NADH → Adenosine 5'-(3-{5-[(2S)-5-carbamoyl-2-hydroxy-3,4-dihydropyridin-1-yl]-5-deoxy-?-D-ribofuranosyl} dihydrogen diphosphate) | cytosol | - | k141_0_17 (can also be spontaneous) | -
NADHX dehydratase | ADP + Adenosine 5'-(3-{5-[(2S)-5-carbamoyl-2-hydroxy-3,4-dihydropyridin-1-yl]-5-deoxy-?-D-ribofuranosyl} dihydrogen diphosphate) → AMP + H+ + NADH + Phosphate | cytosol | - | k141_163_20 | -
NADPH hydratase | H2O + NADPH → (R)-NADPHX | cytosol | - | k141_0_17 (can also be spontaneous) | -
NADPHX epimerase | (R)-NADPHX ⇌ (S)-NADPHX | cytosol | - | k141_163_20 | -
NADPHX dehydratase | ADP + (S)-NADPHX → AMP + H+ + NADPH + Phosphate | cytosol | - | k141_163_20 | -
NADPH hydratase | H2O + NADPH → (S)-NADPHX | cytosol | - | k141_0_17 (can also be spontaneous) | -